Pathway: Thiamine metabolism - Synechococcus sp. CBW1107
KEGG pathway sycb00730
Organism: Synechococcus sp. CBW1107 (Prokaryotes > Bacteria > Cyanobacteriota > Synechococcus)
Derived from the reference map by orthology, which does not show that the pathway is active here.
Only part of this genome's gene assignments is listed here.
Class: Metabolism > Metabolism of cofactors and vitamins

[Reactions]
Thiamin monophosphate => Thiamin diphosphate. ATP + Thiamin monophosphate <=> ADP + Thiamin diphosphate (R00617, EC 2.7.4.16). Catalysed by thiamine-monophosphate kinase: thiL (I1E95_07480).
